rhabduscin biosynthesis in an organism or community that the file does not name
Subsystem of metaCycRxns (SysBioChalmers/RAVEN), a genome-scale metabolic model of an organism or community that the file does not name. It holds 3 reactions.

1. RXN-19261, EC 4.1.99.24
   D-Ribulose5-phosphate + L-Tyrosine -> Acetol + (2S)-3-(4-hydroxyphenyl)-2-isocyanopropanoate + Formaldehyde + H+ + Phosphate + H2O
   Evidence: PMID 18824174

2. RXN-19266, EC 1.14.20.10
   2-Oxoglutarate + (2S)-3-(4-hydroxyphenyl)-2-isocyanopropanoate + O2 + H+ -> 2 CO2 + (E)-4-(2-isocyanovinyl)phenol + Succinate + H2O

3. RXN-19293
   (E)-4-(2-isocyanovinyl)phenol + UDP-4-acetamido-4,6-dideoxy-alpha-L-galactose -> N-[(2S,3S,4R,5S,6R)-4,5-dihydroxy-6-{4-[(E)-2-isocyanoethenyl]phenoxy}-2-methyloxan-3-yl]acetamide + H+ + UDP
   Evidence: PMID 20022247